888828.3 (emmamglass/ProbioticsAndWomensHealth): D-Glutamine and D-glutamate metabolism
Organism: Haemophilus parainfluenzae ATCC 33392
3 reactions and 4 genes.
The model file names no subsystems; reactions are grouped by the subsystem or pathway that their identifiers have in BiGG, VMH, KEGG or MetaCyc, so a group may be only a fragment of its pathway.
Identifiers like hpr:PARA_19970 are KEGG genes, often of other species, which seem to stand in for this genome's matching genes.

- L-Glutamate ⇌ D-Glutamate in the cytosol. Glutamate Racemase (EC 5.1.1.3), encoded by hpr:PARA_19970.
- UDP-N-acetylmuramoyl-L-alanine + ATP + D-Glutamate → UDP-N-acetylmuramoyl-L-alanyl-D-glutamate + ADP + Phosphate + H+ in the cytosol. UDP-N-acetylmuramoyl-L-alanine:D-glutamate ligase(ADP-forming) (EC 6.3.2.9), encoded by hpr:PARA_12500.
- UDP-MurNAc + ATP + L-Alanine → ADP + Phosphate + H+ + UDP-N-acetylmuramoyl-L-alanine in the cytosol. UDP-N-acetylmuramate:L-alanine ligase (ADP-forming) (EC 6.3.2.8), encoded by hpr:PARA_12530 or cthd:CDO33_00245.